Pantothenate and CoA biosynthesis in Physcomitrium patens
Subsystem of Physcomitrella_patens_SEED_model (dengxiao01/model_contorl), a genome-scale metabolic model of Physcomitrium patens. It holds 9 reactions and 10 genes.
The model file names no subsystems; reactions are grouped by the subsystem or pathway that their identifiers have in BiGG, VMH, KEGG or MetaCyc, so a group may be only a fragment of its pathway.

- ATP + Dephospho-CoA => ADP + CoA + H+ in the peroxisome_0. ATP:dephospho-CoA 3'-phosphotransferase (EC 2.7.1.24), encoded by Phpat.002G056200.1.
- H2O + 3-Methyl-2-oxobutanoate + 5-10-Methylenetetrahydrofolate <=> Tetrahydrofolate + 2-Dehydropantoate in the cytosol_0. 5 10 Methylenetetrahydrofolate 3 methyl 2 oxobutanoate hydroxymethyltransferase (EC 2.1.2.11), encoded by Phpat.007G001800.1.
- NADP + Pantoate <=> NADPH + H+ + 2-Dehydropantoate in the cytosol_0. Pantoate NADP plus 2 oxidoreductase (EC 1.1.1.169), encoded by unknown gene.
- H2O + 3-Methyl-2-oxobutanoate + 5-10-Methylenetetrahydrofolate <=> Tetrahydrofolate + 2-Dehydropantoate in the mitochondria_0. 5 10 Methylenetetrahydrofolate 3 methyl 2 oxobutanoate hydroxymethyltransferase m0 (EC 2.1.2.11), encoded by Phpat.007G001800.1.
- ATP + PAN => ADP + H+ + 4-phosphopantothenate in the cytosol_0. ATP:pantothenate 4'-phosphotransferase (EC 2.7.1.33), encoded by Phpat.015G060000.1 or Phpat.016G085500.1 or Phpat.009G054600.1.
- CTP + L-Cysteine + 4-phosphopantothenate => PPi + CMP + 2 H+ + (R)-4'-Phosphopantothenoyl-L-cysteine in the cytosol_0. 4 Phosphopantothenate L cysteine ligase (EC 6.3.2.5), encoded by Phpat.011G012200.1.
- H+ + (R)-4'-Phosphopantothenoyl-L-cysteine => CO2 + Phosphopantetheine in the cytosol_0. N-[(R)-4'-Phosphopantothenoyl]-L-cysteine carboxy-lyase (EC 4.1.1.36), encoded by Phpat.013G037400.1 or Phpat.004G118100.1.
- ATP + Phosphopantetheine <=> PPi + Dephospho-CoA in the cytosol_0. ATP:pantetheine-4'-phosphate adenylyltransferase (EC 2.7.7.3), encoded by Phpat.018G062700.1 or Phpat.018G058000.1.
- ATP + Dephospho-CoA => ADP + CoA + H+ in the cytosol_0. ATP:dephospho-CoA 3'-phosphotransferase (EC 2.7.1.24), encoded by Phpat.002G056200.1.